Organism: Shewanella denitrificans (strain OS217 / ATCC BAA-1090 / DSM 15013)
Category: Metabolite Pathway / Metabolic
Propagated by homology from SMP0653536

Description
The metabolism of 1-Acyl-sn-glycero-3-phosphoethanolamine compounds represents a tightly coordinated sequence of biosynthetic and degradative processes that connect lipid metabolism with central carbon pathways such as glycolysis. The pathway typically begins with the formation of glycerol 3-phosphate, generated through the NADPH-dependent reduction of dihydroxyacetone phosphate (DHAP) by glycerol-3-phosphate dehydrogenase, linking the lipid pathway to glycolytic intermediates. This glycerol 3-phosphate then serves as a foundational scaffold for phospholipid biosynthesis. In the first acylation step, glycerol-3-phosphate acyltransferase transfers an acyl group from a corresponding acyl-CoA (such as lauroyl-, myristoyl-, or palmitoyl-CoA) to the sn-1 position, producing a lysophosphatidic acid (LysoPA) species. A second acyl chain, typically unsaturated, is added at the sn-2 position by 1-acylglycerol-3-phosphate O-acyltransferase, forming a fully acylated phosphatidic acid (PA). This PA is then activated by CDP-diglyceride synthetase using cytidine triphosphate (CTP) to yield CDP-diacylglycerol (CDP-DG), a key intermediate in the biosynthesis of phospholipids. Through the action of phosphatidylserine synthase, L-serine is incorporated to form phosphatidylserine (PS), which is subsequently decarboxylated by phosphatidylserine decarboxylase to produce phosphatidylethanolamine (PE). This PE can then undergo N-acylation of its ethanolamine headgroup, catalyzed by phospholipase A1, which transfers an additional acyl group (often saturated) from an acyl-CoA to form 1-Acyl-sn-glycero-3-phosphoethanolamine (N-acyl-PE). At this point, the N-acyl-PE molecule may function as a membrane-associated signaling or structural lipid. However, it can also be routed back into central metabolism. Glycerophosphoryl diester phosphodiesterase hydrolyzes the compound to yield 1-acyl-sn-glycerol 3-phosphate, ethanolamine, and a proton. The liberated ethanolamine is further catabolized by ethanolamine ammonia-lyase, which converts it into acetaldehyde and ammonia. Acetaldehyde is then oxidized by acetaldehyde dehydrogenase in the presence of NAD⁺ and Coenzyme A to form acetyl-CoA, a core metabolic intermediate that feeds directly into the TCA cycle or glycolysis via the acetyl-CoA.

Pathway: 2-Acyl-sn-glycero-3-phosphoglycerol (N-C16:0) metabolism (SMP0678369)